A KEGG organism pathway
Organism: Candidatus Karelsulcia muelleri SMDSEM (Prokaryotes > Bacteria > Bacteroidota > Karelsulcia)
Derived from the reference map by orthology, which does not show that the pathway is active here.

Reaction sequence 1 (genes listed for only part of it):
(1) L-Aspartate => 4-Phospho-L-aspartate. ATP + L-Aspartate <=> ADP + 4-Phospho-L-aspartate (R00480, EC 2.7.2.4). Catalysed by aspartate kinase: lysC (SMDSEM_042); bifunctional aspartokinase / homoserine dehydrogenase 1: thrA (SMDSEM_149).
(2) 4-Phospho-L-aspartate => L-Aspartate 4-semialdehyde. L-Aspartate 4-semialdehyde + Orthophosphate + NADP+ <=> 4-Phospho-L-aspartate + NADPH + H+ (R02291, EC 1.2.1.11). Catalysed by aspartate-semialdehyde dehydrogenase: asd (SMDSEM_210).
(3) L-Aspartate 4-semialdehyde <=> L-Homoserine. L-Homoserine + NAD+ <=> L-Aspartate 4-semialdehyde + NADH + H+ (R01773, EC 1.1.1.3). Catalysed by bifunctional aspartokinase / homoserine dehydrogenase 1: thrA. Alternatively: L-Homoserine + NADP+ <=> L-Aspartate 4-semialdehyde + NADPH + H+ (R01775, EC 1.1.1.3). Catalysed by bifunctional aspartokinase / homoserine dehydrogenase 1: thrA.
(4) L-Homoserine <=> O-Succinyl-L-homoserine. Reaction R01777. No gene is listed for this step.
(5) O-Succinyl-L-homoserine => L-Cystathionine. Reaction R03260. No gene is listed for this step.
(6) From the product of step 3: L-Homoserine => O-Phospho-L-homoserine. ATP + L-Homoserine <=> ADP + O-Phospho-L-homoserine (R01771, EC 2.7.1.39). Catalysed by homoserine kinase: thrB (SMDSEM_148).
(7) O-Phospho-L-homoserine => L-Cystathionine. Reaction R13363. No gene is listed for this step.
(8) L-Cystathionine => L-Homocysteine. Reaction R01286. No gene is listed for this step.
(9) L-Homocysteine => L-Methionine. Reaction R00946 or R04405. No gene is listed for this step.

Further reactions:
- 2-Oxobutanoate <=> (S)-2-Aminobutanoate. (S)-2-Aminobutanoate + 2-Oxoglutarate <=> 2-Oxobutanoate + L-Glutamate (R10991, EC 2.6.1.42). Catalysed by branched-chain amino acid aminotransferase: ilvE (SMDSEM_103).
- 3-Sulfino-L-alanine => 3-Sulfinylpyruvate. 3-Sulfino-L-alanine + 2-Oxoglutarate <=> 3-Sulfinylpyruvate + L-Glutamate (R02619, EC 2.6.1.1). Catalysed by aspartate aminotransferase: aspC (SMDSEM_220).
- L-Cysteine <=> Mercaptopyruvate. L-Cysteine + 2-Oxoglutarate <=> Mercaptopyruvate + Glutamate (R00896, EC 2.6.1.1). Catalysed by aspartate aminotransferase: aspC.
- L-Cysteate <=> 3-Sulfopyruvate. L-Cysteate + 2-Oxoglutarate <=> 3-Sulfopyruvate + L-Glutamate (R02433, EC 2.6.1.1). Catalysed by aspartate aminotransferase: aspC.

This pathway is Cysteine and methionine metabolism - Candidatus Karelsulcia muelleri SMDSEM.
KEGG pathway sms00270
Class: Metabolism > Amino acid metabolism
